Generic genome-scale metabolic model of Homo sapiens (QuantitativeBiology/ai-hackathon-humangem): Leukotriene metabolism (part 2 of 2)
Organism: Homo sapiens
170 reactions and 180 genes.

reaction | equation | compartment | EC | gene rule | PMID
long-chain-fatty-acid-CoA ligase (6,7-dihydro-5-oxo-LTB4) | 6,7-dihydro-5-oxo-LTB4 + ATP + CoA -> 5-oxo-12(R)-hydroxy-eicosa-(8E,10E,14Z)-trienoyl-CoA + AMP + PPi | mitochondria | 6.2.1.3 | ACSL4 or ACSBG1 or ACSL3 or ACSBG2 or SLC27A2 or ACSL1 or ACSL6 or ACSL5 | 9784915
acyl-CoA oxidase (5-oxo-12(R)-hydroxy-eicosa-(8E,10E,14Z)-trienoyl-CoA) | 5-oxo-12(R)-hydroxy-eicosa-(8E,10E,14Z)-trienoyl-CoA + O2 -> 5-oxo-12(R)-hydroxy-eicosa-(2E,8E,10E,14Z)-tetraenoyl-CoA + H2O2 | mitochondria | 1.3.3.6 | ACOX3 or ACOX1 | 7649996
hydroxyacyl-CoA dehydrogenase trifunctional multienzyme complex | 5-oxo-12(R)-hydroxy-eicosa-(2E,8E,10E,14Z)-tetraenoyl-CoA + H2O -> 3(S),12(R)-dihydroxy-5-oxo-eicosa-(8E,10E,14Z)-trienoyl-CoA | mitochondria | 4.2.1.17 | HADHA | 7649996
3-hydroxyacyl-CoA dehydrogenase | 3(S),12(R)-dihydroxy-5-oxo-eicosa-(8E,10E,14Z)-trienoyl-CoA + NAD+ -> 3,5-dioxo-12(R)-hydroxy-eicosa-(8E,10E,14Z)-trienoyl-CoA + H+ + NADH | mitochondria | 1.1.1.35, 1.1.1.211 | HSD17B10 and HADHA and HADH | 7649996
acetyl-CoA C-acyltransferase | 3,5-dioxo-12(R)-hydroxy-eicosa-(8E,10E,14Z)-trienoyl-CoA + CoA -> 3-oxo-10(R)-hydroxy-octadeca-(6E,8E,12Z)-trienoyl-CoA + acetyl-CoA | mitochondria | 2.3.1.16, 1.1.1.211 | HADHA and HADHB and ACAA2 | 7649996
palmitoyl-CoA hydrolase (3-oxo-10(R)-hydroxy-octadeca-(6E,8E,12Z)-trienoyl-CoA) | 3-oxo-10(R)-hydroxy-octadeca-(6E,8E,12Z)-trienoyl-CoA + H2O -> 3-oxo-10(R)-hydroxy-octadeca-(6E,8E,12Z)-trienoate + CoA + H+ | mitochondria | 3.1.2.2 | ACOT7 or ACOT2 or BAAT or ACOT4 or ACOT1 or ACOT6 | 11673457
cytochrome P450 (5-oxo-6-trans-LTB4) | 5-oxo-6-trans-LTB4 + H+ + NADPH <-> 6,7-dihydro-5-oxo-LTB4 + NADP+ | endoplasmic reticulum | - | CYP3A43 or CYP2D6 or CYP3A5 or CYP2E1 or CYP2J2 or CYP1B1 or CYP2C9 or CYP2C8 or CYP1A1 or CYP1A2 or CYP4B1 or CYP2U1 or CYP3A4 or CYP2S1 or CYP4F11 or CYP4Z1 or CYP4F12 or CYP4F8 or CYP2F1 or CYP2A13 or CYP2A7 or CYP2A6 | -
unspecific monooxygenase (6,7-dihydro-5-oxo-LTB4) | 6,7-dihydro-5-oxo-LTB4 + H+ + NADPH <-> 6,7-dihydro-LTB4 + NADP+ | endoplasmic reticulum | 1.14.14.1 | CYP3A43 or CYP2D6 or CYP3A5 or CYP2C18 or CYP2E1 or CYP2J2 or CYP1B1 or CYP2C9 or CYP2C8 or CYP1A1 or CYP1A2 or CYP4B1 or CYP2U1 or CYP3A4 or CYP2C19 or CYP2S1 or CYP4F11 or CYP4Z1 or CYP2B6 or CYP2F1 or CYP2A13 or CYP2A7 or CYP2A6 | 9694844
long-chain-fatty-acid-CoA ligase (6,7-dihydro-5-oxo-LTB4) | 6,7-dihydro-5-oxo-LTB4 + ATP + CoA -> 5-oxo-12(R)-hydroxy-eicosa-(8E,10E,14Z)-trienoyl-CoA + AMP + PPi | endoplasmic reticulum | 6.2.1.3 | ACSL4 or ACSBG1 or ACSL3 or ACSBG2 or SLC27A2 or ACSL1 or ACSL6 or ACSL5 | 9784915
cytochrome P450 (5-oxo-6-trans-LTB4) | 5-oxo-6-trans-LTB4 + H+ + NADPH <-> 6,7-dihydro-5-oxo-LTB4 + NADP+ | peroxisome | - | CYP3A43 or CYP2D6 or CYP3A5 or CYP2C18 or CYP2E1 or CYP2J2 or CYP1B1 or CYP2C9 or CYP2C8 or CYP1A1 or CYP1A2 or CYP4B1 or CYP2U1 or CYP3A4 or CYP3A7 or CYP2S1 or CYP4F11 or CYP4Z1 or CYP4F12 or CYP4F8 or CYP2B6 or CYP2F1 or CYP2A13 or CYP2A7 or CYP2A6 | -
unspecific monooxygenase (6,7-dihydro-5-oxo-LTB4) | 6,7-dihydro-5-oxo-LTB4 + H+ + NADPH <-> 6,7-dihydro-LTB4 + NADP+ | peroxisome | 1.14.14.1 | CYP3A43 or CYP2D6 or CYP3A5 or CYP2C18 or CYP2E1 or CYP2J2 or CYP1B1 or CYP2C8 or CYP1A1 or CYP1A2 or CYP4B1 or CYP2U1 or CYP3A4 or CYP2C19 or CYP2S1 or CYP4F11 or CYP4Z1 or CYP4F12 or CYP2B6 or CYP2F1 or CYP2A13 or CYP2A7 or CYP2A6 | 9694844
long-chain-fatty-acid-CoA ligase (6,7-dihydro-5-oxo-LTB4) | 6,7-dihydro-5-oxo-LTB4 + ATP + CoA -> 5-oxo-12(R)-hydroxy-eicosa-(8E,10E,14Z)-trienoyl-CoA + AMP + PPi | peroxisome | 6.2.1.3 | ACSL4 or ACSBG1 or ACSL3 or ACSBG2 or SLC27A2 or ACSL1 or ACSL6 or ACSL5 | 9784915
acyl-CoA oxidase (5-oxo-12(R)-hydroxy-eicosa-(8E,10E,14Z)-trienoyl-CoA) | 5-oxo-12(R)-hydroxy-eicosa-(8E,10E,14Z)-trienoyl-CoA + FAD -> 5-oxo-12(R)-hydroxy-eicosa-(2E,8E,10E,14Z)-tetraenoyl-CoA + FADH2 | peroxisome | 1.3.3.6 | ACOX3 or ACOX1 | 7649996
enoyl-CoA hydratase (5-oxo-12(R)-hydroxy-eicosa-(2E,8E,10E,14Z)-tetraenoyl-CoA) | 5-oxo-12(R)-hydroxy-eicosa-(2E,8E,10E,14Z)-tetraenoyl-CoA + H2O -> 3(S),12(R)-dihydroxy-5-oxo-eicosa-(8E,10E,14Z)-trienoyl-CoA | peroxisome | 4.2.1.17 | HADHA and EHHADH and ECI1 and ECI2 | 7649996
3-hydroxyacyl-CoA dehydrogenase | 3(S),12(R)-dihydroxy-5-oxo-eicosa-(8E,10E,14Z)-trienoyl-CoA + NAD+ -> 3,5-dioxo-12(R)-hydroxy-eicosa-(8E,10E,14Z)-trienoyl-CoA + H+ + NADH | peroxisome | 1.1.1.35, 1.1.1.211 | ACAA1 and EHHADH and HSD17B4 | 7649996
acetyl-CoA C-acyltransferase | 3,5-dioxo-12(R)-hydroxy-eicosa-(8E,10E,14Z)-trienoyl-CoA + CoA -> 3-oxo-10(R)-hydroxy-octadeca-(6E,8E,12Z)-trienoyl-CoA + acetyl-CoA | peroxisome | 2.3.1.16 | ACAA1 and MYO5B | 7649996
palmitoyl-CoA hydrolase (3-oxo-10(R)-hydroxy-octadeca-(6E,8E,12Z)-trienoyl-CoA) | 3-oxo-10(R)-hydroxy-octadeca-(6E,8E,12Z)-trienoyl-CoA + H2O -> 3-oxo-10(R)-hydroxy-octadeca-(6E,8E,12Z)-trienoate + CoA + H+ | peroxisome | 3.1.2.2 | ACOT7 or ACOT2 or BAAT or ACOT4 or ACOT1 or ACOT6 | 11673457
5-oxo-(6E)-12-epi-LTB4 to 5-oxo-12-HETE conversion | 5-oxo-(6E)-12-epi-LTB4 <-> 5-oxo-12-HETE | cytosol | - | - | 1326548, 7929234
carbonyl reductase (NADPH) (5-oxo-(6E)-12-epi-LTB4) | 5-oxo-(6E)-12-epi-LTB4 + H+ + NADPH <-> 6-trans-12-epi-LTB4 + NADP+ | cytosol | 1.1.1.184 | DHRS4 or CBR1 or CBR3 | 9694844
carbonyl reductase (NADPH) (5-oxo-(6E)-12-epi-LTB4) | 5-oxo-(6E)-12-epi-LTB4 + H+ + NADPH <-> 6-trans-12-epi-LTB4 + NADP+ | mitochondria | 1.1.1.184 | DHRS4 or CBR1 or CBR3 | 9694844
carbonyl reductase (NADPH) (5-oxo-(6E)-12-epi-LTB4) | 5-oxo-(6E)-12-epi-LTB4 + H+ + NADPH <-> 6-trans-12-epi-LTB4 + NADP+ | peroxisome | 1.1.1.184 | DHRS4 or CBR1 or CBR3 | 9694844
unspecific monooxygenase (5-oxo-(6E)-12-epi-LTB4) | 5-oxo-(6E)-12-epi-LTB4 + H+ + NADPH <-> 6,7-dihydro-5-oxo-12-epi-LTB4 + NADP+ | cytosol | 1.14.14.1 | CYP3A43 or CYP2D6 or CYP3A5 or CYP2E1 or CYP2J2 or CYP1B1 or CYP2C9 or CYP2C8 or CYP1A1 or CYP1A2 or CYP4B1 or CYP2U1 or CYP3A4 or CYP3A7 or CYP2C19 or CYP2S1 or CYP4F11 or CYP4Z1 or CYP4F12 or CYP4F8 or CYP2B6 or CYP2F1 or CYP2A13 or CYP2A7 or CYP2A6 | 9694844
6,7-dihydro-12-epi-LTB4 oxidation | 6,7-dihydro-12-epi-LTB4 + NADP+ <-> 6,7-dihydro-5-oxo-12-epi-LTB4 + H+ + NADPH | cytosol | - | - | -
long-chain-fatty-acid-CoA ligase (6,7-dihydro-5-oxo-12-epi-LTB4) | 6,7-dihydro-5-oxo-12-epi-LTB4 + ATP + CoA -> 5-oxo-12(S)-hydroxy-eicosa-(8E,10E,14Z)-trienoyl-CoA + AMP + PPi | cytosol | 6.2.1.3 | ACSL4 or ACSBG1 or ACSL3 or ACSBG2 or SLC27A2 or ACSL1 or ACSL6 or ACSL5 | 9784915
unspecific monooxygenase (5-oxo-(6E)-12-epi-LTB4) | 5-oxo-(6E)-12-epi-LTB4 + H+ + NADPH <-> 6,7-dihydro-5-oxo-12-epi-LTB4 + NADP+ | mitochondria | 1.14.14.1 | CYP3A43 or CYP2D6 or CYP3A5 or CYP2E1 or CYP2J2 or CYP1B1 or CYP2C9 or CYP2C8 or CYP1A1 or CYP1A2 or CYP4B1 or CYP2U1 or CYP3A4 or CYP3A7 or CYP2C19 or CYP2S1 or CYP4F11 or CYP4Z1 or CYP4F12 or CYP4F8 or CYP2B6 or CYP2F1 or CYP2A13 or CYP2A7 or CYP2A6 | 9694844
6,7-dihydro-12-epi-LTB4 oxidation | 6,7-dihydro-12-epi-LTB4 + NADP+ <-> 6,7-dihydro-5-oxo-12-epi-LTB4 + H+ + NADPH | mitochondria | - | - | -
long-chain-fatty-acid-CoA ligase (6,7-dihydro-5-oxo-12-epi-LTB4) | 6,7-dihydro-5-oxo-12-epi-LTB4 + ATP + CoA -> 5-oxo-12(S)-hydroxy-eicosa-(8E,10E,14Z)-trienoyl-CoA + AMP + PPi | mitochondria | 6.2.1.3 | ACSL4 or ACSBG1 or ACSL3 or ACSBG2 or SLC27A2 or ACSL1 or ACSL6 or ACSL5 | 9784915
acyl-CoA oxidase (5-oxo-12(S)-hydroxy-eicosa-(8E,10E,14Z)-trienoyl-CoA) | 5-oxo-12(S)-hydroxy-eicosa-(8E,10E,14Z)-trienoyl-CoA + O2 -> 5-oxo-12(S)-hydroxy-eicosa-(2E,8E,10E,14Z)-tetraenoyl-CoA + H2O2 | mitochondria | 1.3.3.6 | ACOX3 or ACOX1 | 7649996
hydroxyacyl-CoA dehydrogenase trifunctional multienzyme complex | 5-oxo-12(S)-hydroxy-eicosa-(2E,8E,10E,14Z)-tetraenoyl-CoA + H2O -> 3(S),12(S)-dihydroxy-5-oxo-eicosa-(8E,10E,14Z)-trienoyl-CoA | mitochondria | 4.2.1.17 | HADHA | 7649996
3-hydroxyacyl-CoA dehydrogenase | 3(S),12(S)-dihydroxy-5-oxo-eicosa-(8E,10E,14Z)-trienoyl-CoA + NAD+ -> 3,5-dioxo-12(S)-hydroxy-eicosa-(8E,10E,14Z)-trienoyl-CoA + H+ + NADH | mitochondria | 1.1.1.35, 1.1.1.211 | HSD17B10 and HADHA and HADH | 7649996
acetyl-CoA C-acyltransferase | 3,5-dioxo-12(S)-hydroxy-eicosa-(8E,10E,14Z)-trienoyl-CoA + CoA -> 3-oxo-10(S)-hydroxy-octadeca-(6E,8E,12Z)-trienoyl-CoA + acetyl-CoA | mitochondria | 2.3.1.16, 1.1.1.211 | HADHA and HADHB and ACAA2 | 7649996
palmitoyl-CoA hydrolase (3-oxo-10(S)-hydroxy-octadeca-(6E,8E,12Z)-trienoyl-CoA) | 3-oxo-10(S)-hydroxy-octadeca-(6E,8E,12Z)-trienoyl-CoA + H2O -> 3-oxo-10(S)-hydroxy-octadeca-(6E,8E,12Z)-trienoate + CoA + H+ | mitochondria | 3.1.2.2 | ACOT7 or ACOT2 or BAAT or ACOT4 or ACOT1 or ACOT6 | 11673457
unspecific monooxygenase (5-oxo-(6E)-12-epi-LTB4) | 5-oxo-(6E)-12-epi-LTB4 + H+ + NADPH <-> 6,7-dihydro-5-oxo-12-epi-LTB4 + NADP+ | endoplasmic reticulum | 1.14.14.1 | CYP3A43 or CYP2D6 or CYP3A5 or CYP2E1 or CYP2J2 or CYP1B1 or CYP2C9 or CYP2C8 or CYP1A1 or CYP1A2 or CYP4B1 or CYP2U1 or CYP3A4 or CYP3A7 or CYP2C19 or CYP2S1 or CYP4F11 or CYP4Z1 or CYP4F12 or CYP4F8 or CYP2B6 or CYP2F1 or CYP2A13 or CYP2A7 or CYP2A6 | 9694844
long-chain-fatty-acid-CoA ligase (6,7-dihydro-5-oxo-12-epi-LTB4) | 6,7-dihydro-5-oxo-12-epi-LTB4 + ATP + CoA -> 5-oxo-12(S)-hydroxy-eicosa-(8E,10E,14Z)-trienoyl-CoA + AMP + PPi | endoplasmic reticulum | 6.2.1.3 | ACSL4 or ACSBG1 or ACSL3 or ACSBG2 or SLC27A2 or ACSL1 or ACSL6 or ACSL5 | 9784915
unspecific monooxygenase (5-oxo-(6E)-12-epi-LTB4) | 5-oxo-(6E)-12-epi-LTB4 + H+ + NADPH <-> 6,7-dihydro-5-oxo-12-epi-LTB4 + NADP+ | peroxisome | 1.14.14.1 | CYP3A43 or CYP2D6 or CYP3A5 or CYP2C18 or CYP2E1 or CYP2J2 or CYP1B1 or CYP2C8 or CYP1A1 or CYP1A2 or CYP4B1 or CYP2U1 or CYP3A4 or CYP3A7 or CYP2C19 or CYP2S1 or CYP4F11 or CYP4Z1 or CYP4F12 or CYP2B6 or CYP2F1 or CYP2A13 or CYP2A7 or CYP2A6 | 9694844
6,7-dihydro-12-epi-LTB4 oxidation | 6,7-dihydro-12-epi-LTB4 + NADP+ <-> 6,7-dihydro-5-oxo-12-epi-LTB4 + H+ + NADPH | peroxisome | - | - | -
long-chain-fatty-acid-CoA ligase (6,7-dihydro-5-oxo-12-epi-LTB4) | 6,7-dihydro-5-oxo-12-epi-LTB4 + ATP + CoA -> 5-oxo-12(S)-hydroxy-eicosa-(8E,10E,14Z)-trienoyl-CoA + AMP + PPi | peroxisome | 6.2.1.3 | ACSL4 or ACSBG1 or ACSL3 or ACSBG2 or SLC27A2 or ACSL1 or ACSL6 or ACSL5 | 9784915
acyl-CoA oxidase 3, pristanoyl | 5-oxo-12(S)-hydroxy-eicosa-(8E,10E,14Z)-trienoyl-CoA + FAD -> 5-oxo-12(S)-hydroxy-eicosa-(2E,8E,10E,14Z)-tetraenoyl-CoA + FADH2 | peroxisome | 1.3.3.6 | ACOX3 | 7649996
enoyl-CoA hydratase (5-oxo-12(S)-hydroxy-eicosa-(2E,8E,10E,14Z)-tetraenoyl-CoA) | 5-oxo-12(S)-hydroxy-eicosa-(2E,8E,10E,14Z)-tetraenoyl-CoA + H2O -> 3(S),12(S)-dihydroxy-5-oxo-eicosa-(8E,10E,14Z)-trienoyl-CoA | peroxisome | 4.2.1.17 | HADHA and EHHADH and ECI1 and ECI2 | 7649996
3-hydroxyacyl-CoA dehydrogenase | 3(S),12(S)-dihydroxy-5-oxo-eicosa-(8E,10E,14Z)-trienoyl-CoA + NAD+ -> 3,5-dioxo-12(S)-hydroxy-eicosa-(8E,10E,14Z)-trienoyl-CoA + H+ + NADH | peroxisome | 1.1.1.35, 1.1.1.211 | ACAA1 and EHHADH and HSD17B4 | 7649996
acetyl-CoA C-acyltransferase | 3,5-dioxo-12(S)-hydroxy-eicosa-(8E,10E,14Z)-trienoyl-CoA + CoA -> 3-oxo-10(S)-hydroxy-octadeca-(6E,8E,12Z)-trienoyl-CoA + acetyl-CoA | peroxisome | 2.3.1.16 | ACAA1 and MYO5B | 7649996
palmitoyl-CoA hydrolase (3-oxo-10(S)-hydroxy-octadeca-(6E,8E,12Z)-trienoyl-CoA) | 3-oxo-10(S)-hydroxy-octadeca-(6E,8E,12Z)-trienoyl-CoA + H2O -> 3-oxo-10(S)-hydroxy-octadeca-(6E,8E,12Z)-trienoate + CoA + H+ | peroxisome | 3.1.2.2 | ACOT7 or ACOT2 or BAAT or ACOT4 or ACOT1 or ACOT6 | 11673457
leukotriene-B4 20-monooxygenase (10,11-dihydro-LTB4) | 10,11-dihydro-LTB4 + H+ + NADPH + O2 -> 20-OH-10,11-dihydro-LTB4 + H2O + NADP+ | endoplasmic reticulum | 1.14.14.94 | CYP4F11 or CYP4F22 or CYP4F2 or CYP4F8 or CYP4F3 | 9862787, 8244977
leukotriene-B4 20-monooxygenase (20-OH-10,11-dihydro-LTB4) | 20-OH-10,11-dihydro-LTB4 + H+ + NADPH + O2 -> 10,11-dihydro-20-dihydroxy-LTB4 + H2O + NADP+ | endoplasmic reticulum | 1.14.14.94 | CYP4F11 or CYP4F22 or CYP4F2 or CYP4F8 or CYP4F3 | 9862787, 8244977
leukotriene-B4 20-monooxygenase (10,11-dihydro-20-dihydroxy-LTB4) | 10,11-dihydro-20-dihydroxy-LTB4 + H+ + NADPH + O2 -> 10,11-dihydro-20-trihydroxy-LTB4 + H2O + NADP+ | endoplasmic reticulum | 1.14.14.94 | CYP4F11 or CYP4F22 or CYP4F2 or CYP4F8 or CYP4F3 | 9862787, 8244977
carbonyl reductase (NADPH) (20-COOH-10,11-dihydro-LTB4) | 20-COOH-10,11-dihydro-LTB4 + NADP+ -> 20-COOH-LTB4 + H+ + NADPH | mitochondria | 1.1.1.184 | DHRS4 or CBR1 or CBR3 | 9862787, 8847485
20-COOH-LTB4 oxidation | 20-COOH-LTB4 + CoA + FAD + H2O + NAD+ -> 18-COOH-LTB4 + acetyl-CoA + FADH2 + H+ + NADH | mitochondria | - | - | -
long-chain-fatty-acid-CoA ligase (20-COOH-LTB4) | 20-COOH-LTB4 + ATP + CoA -> 20-CoA-20-oxo-LTB4 + AMP + PPi | mitochondria | 6.2.1.3 | ACSL4 or ACSBG1 or ACSL3 or ACSBG2 or SLC27A2 or ACSL1 or ACSL6 or ACSL5 | 9784915
acyl-CoA oxidase (20-CoA-20-oxo-LTB4) | 20-CoA-20-oxo-LTB4 + O2 -> (18E)-20-oxo-20-CoA-LTB4 + H2O2 | mitochondria | 1.3.3.6 | ACADVL or ACADL or ACAD9 | 12054595
hydroxyacyl-CoA dehydrogenase trifunctional multienzyme complex | (18E)-20-oxo-20-CoA-LTB4 + H2O -> 20-CoA-20-oxo-18r-hydroxy-LTB4 | mitochondria | 4.2.1.17 | HADHA | 12054595
3-hydroxyacyl-CoA dehydrogenase (20-CoA-20-oxo-18r-hydroxy-LTB4) | 20-CoA-20-oxo-18r-hydroxy-LTB4 + NAD+ -> 18,20-dioxo-20-CoA-LTB4 + H+ + NADH | mitochondria | 1.1.1.35, 1.1.1.211 | HSD17B10 and HADHA and HADH | 12054595
acetyl-CoA C-acyltransferase (18,20-dioxo-20-CoA-LTB4) | 18,20-dioxo-20-CoA-LTB4 + CoA -> 18-CoA-18-oxo-dinor-LTB4 + acetyl-CoA | mitochondria | 2.3.1.16, 1.1.1.211 | HADHA and HADHB and ACAA2 | 12054595
palmitoyl-CoA hydrolase (18-CoA-18-oxo-dinor-LTB4) | 18-CoA-18-oxo-dinor-LTB4 + H2O -> CoA + H+ + omega-carboxy-trinor-LTB4 | mitochondria | 3.1.2.2 | ACOT7 or ACOT2 or BAAT or ACOT4 or ACOT1 or ACOT6 | 11673457
carbonyl reductase (NADPH) (20-COOH-10,11-dihydro-LTB4) | 20-COOH-10,11-dihydro-LTB4 + NADP+ -> 20-COOH-LTB4 + H+ + NADPH | peroxisome | 1.1.1.184 | DHRS4 or CBR1 or CBR3 | 9862787, 8847485
long-chain-fatty-acid-CoA ligase (20-COOH-LTB4) | 20-COOH-LTB4 + ATP + CoA -> 20-CoA-20-oxo-LTB4 + AMP + PPi | peroxisome | 6.2.1.3 | ACSL4 or ACSBG1 or ACSL3 or ACSBG2 or SLC27A2 or ACSL1 or ACSL6 or ACSL5 | 9784915
acyl-CoA oxidase (20-CoA-20-oxo-LTB4) | 20-CoA-20-oxo-LTB4 + FAD -> (18E)-20-oxo-20-CoA-LTB4 + FADH2 | peroxisome | 1.3.3.6 | ACOX3 or ACOX1 | 12054595
enoyl-CoA hydratase ((18E)-20-oxo-20-CoA-LTB4) | (18E)-20-oxo-20-CoA-LTB4 + H2O -> 20-CoA-20-oxo-18r-hydroxy-LTB4 | peroxisome | 4.2.1.17 | HADHA and EHHADH and ECI1 and ECI2 | 12054595
3-hydroxyacyl-CoA dehydrogenase (20-CoA-20-oxo-18r-hydroxy-LTB4) | 20-CoA-20-oxo-18r-hydroxy-LTB4 + NAD+ -> 18,20-dioxo-20-CoA-LTB4 + H+ + NADH | peroxisome | 1.1.1.35, 1.1.1.211 | ACAA1 and EHHADH and HSD17B4 | 12054595
acetyl-CoA C-acyltransferase (18,20-dioxo-20-CoA-LTB4) | 18,20-dioxo-20-CoA-LTB4 + CoA -> 18-CoA-18-oxo-dinor-LTB4 + acetyl-CoA | peroxisome | 2.3.1.16 | ACAA1 and MYO5B | 12054595
palmitoyl-CoA hydrolase (18-CoA-18-oxo-dinor-LTB4) | 18-CoA-18-oxo-dinor-LTB4 + H2O -> CoA + H+ + omega-carboxy-trinor-LTB4 | peroxisome | 3.1.2.2 | ACOT7 or ACOT2 or BAAT or ACOT4 or ACOT1 or ACOT6 | 11673457
long-chain-fatty-acid-CoA ligase (20-COOH-LTB4) | 20-COOH-LTB4 + ATP + CoA -> 20-CoA-20-oxo-LTB4 + AMP + PPi | endoplasmic reticulum | 6.2.1.3 | ACSL4 or ACSBG1 or ACSL3 or ACSBG2 or SLC27A2 or ACSL1 or ACSL6 or ACSL5 | 9784915
long-chain-fatty-acid-CoA ligase (10,11-dihydro-LTB4) | 10,11-dihydro-LTB4 + ATP + CoA -> 10,11-dihydro-LTB4-CoA + AMP + PPi | endoplasmic reticulum | 6.2.1.3 | ACSL4 or ACSBG1 or ACSL3 or ACSBG2 or SLC27A2 or ACSL1 or ACSL6 or ACSL5 | 9784915
leukotriene-E4 20-monooxygenase (leukotriene E4) | H+ + leukotriene E4 + NADPH + O2 -> 20-hydroxy-LTE4 + H2O + NADP+ | peroxisome | 1.14.13.34 | - | 12054595
alcohol dehydrogenase (20-hydroxy-LTE4) | 20-hydroxy-LTE4 + NAD+ -> 20-oxo-LTE4 + H+ + NADH | peroxisome | 1.1.1.1 | ADHFE1 or ADH6 or ADH1A or ADH7 or ADH5 or ADH4 or ADH1C | 12054595
aldehyde dehydrogenase (NAD(+)) (20-oxo-LTE4) | 20-oxo-LTE4 + H2O + NAD+ -> 20-COOH-LTE4 + 2 H+ + NADH | peroxisome | 1.2.1.3 | ALDH3A2 or ALDH2 or ALDH1B1 or ALDH9A1 or ALDH7A1 | 12054595
long-chain-fatty-acid-CoA ligase (20-COOH-LTE4) | 20-COOH-LTE4 + ATP + CoA -> 20-COOH-LTE4-CoA + AMP + PPi | peroxisome | 6.2.1.3 | ACSL4 or ACSBG1 or ACSL3 or ACSBG2 or SLC27A2 or ACSL1 or ACSL6 or ACSL5 | 9784915
acyl-CoA oxidase (20-COOH-LTE4-CoA) | 20-COOH-LTE4-CoA + FAD -> (18E)-20-oxo-20-CoA-LTE4 + FADH2 | peroxisome | 1.3.3.6 | ACOX3 or ACOX1 | 12054595
enoyl-CoA hydratase ((18E)-20-oxo-20-CoA-LTE4) | (18E)-20-oxo-20-CoA-LTE4 + H2O -> 18(R)-hydroxy-20-oxo-20-CoA-LTE4 | peroxisome | 4.2.1.17 | HADHA and EHHADH and ECI1 and ECI2 | 12054595
3-hydroxyacyl-CoA dehydrogenase (18(R)-hydroxy-20-oxo-20-CoA-LTE4) | 18(R)-hydroxy-20-oxo-20-CoA-LTE4 + NAD+ -> 20-COOH-18-oxo-LTE4-CoA + H+ + NADH | peroxisome | 1.1.1.35, 1.1.1.211 | ACAA1 and EHHADH and HSD17B4 | 12054595, 12054595
acetyl-CoA C-acyltransferase (20-COOH-18-oxo-LTE4-CoA) | 20-COOH-18-oxo-LTE4-CoA + CoA -> acetyl-CoA + omega-COOH-dinor-LTE4-CoA | peroxisome | 2.3.1.16 | ACAA1 and MYO5B | 12054595
palmitoyl-CoA hydrolase (18-COOH-LTE4) | 18-COOH-LTE4 + CoA + H+ <-> H2O + omega-COOH-dinor-LTE4-CoA | peroxisome | 3.1.2.2 | ACOT7 or ACOT2 or BAAT or ACOT4 or ACOT1 or ACOT6 | 11673457
acyl-CoA oxidase (omega-COOH-dinor-LTE4-CoA) | FAD + omega-COOH-dinor-LTE4-CoA -> 18-COOH-(16E)-dinor-LTE5-CoA + FADH2 | peroxisome | 1.3.3.6 | ACAA1 or ACOX3 or ACOX1 or ACOX2 | 12054595
2,4-dienoyl-CoA reductase (18-COOH-(15E)-dinor-LTE4-CoA) | 18-COOH-(15E)-dinor-LTE4-CoA + NADP+ <-> 18-COOH-(16E)-dinor-LTE5-CoA + H+ + NADPH | peroxisome | 1.3.1.34 | DECR2 | 12054595
Delta(3)-Delta(2)-enoyl-CoA isomerase (16e-18-oxo-18-CoA-dinor-LTE4) | 16e-18-oxo-18-CoA-dinor-LTE4 <-> 18-COOH-(15E)-dinor-LTE4-CoA | peroxisome | 5.3.3.8 | HADHA and EHHADH and ECI1 and ECI2 | 12054595
enoyl-CoA hydratase (16e-18-oxo-18-CoA-dinor-LTE4) | 16e-18-oxo-18-CoA-dinor-LTE4 + H2O -> 16(S)-hydroxy-18-oxo-18-CoA-LTE4 | peroxisome | 4.2.1.17 | HADHA and EHHADH and ECI1 and ECI2 | 12054595
3-hydroxyacyl-CoA dehydrogenase (16(S)-hydroxy-18-oxo-18-CoA-LTE4) | 16(S)-hydroxy-18-oxo-18-CoA-LTE4 + NAD+ -> 16,18-oxo-18-CoA-dinor-LTE4 + H+ + NADH | peroxisome | 1.1.1.35, 1.1.1.211 | ACAA1 and EHHADH and HSD17B4 | 12054595, 12054595
acetyl-CoA C-acyltransferase (16e-18-oxo-18-CoA-dinor-LTE4) | 16e-18-oxo-18-CoA-dinor-LTE4 + CoA + H2O -> acetyl-CoA + 5 H+ + omega-COOH-tetranor-LTE3-CoA | peroxisome | 2.3.1.16 | ACAA1 and MYO5B | -
choloyl-CoA hydrolase (omega-COOH-tetranor-LTE3-CoA) | H+ + H2O + omega-COOH-tetranor-LTE3-CoA -> CoA + omega-COOH-tetranor-LTE3 | peroxisome | 3.1.2.27, 2.3.1.65 | ACOT8 or BAAT | -
acyl-CoA oxidase (omega-COOH-tetranor-LTE3-CoA) | FAD + 3 H+ + omega-COOH-tetranor-LTE3-CoA -> (13E)-tetranor-16-oxo-16-CoA-LTE4 + FADH2 | peroxisome | 1.3.3.6 | ACOX3 or ACOX1 | -
palmitoyl-CoA hydrolase ((13E)-tetranor-16-oxo-16-CoA-LTE4) | (13E)-tetranor-16-oxo-16-CoA-LTE4 + H2O -> (13E)-tetranor-16-carboxy-LTE4 + CoA + H+ | peroxisome | 3.1.2.2 | ACOT7 or ACOT2 or BAAT or ACOT4 or ACOT1 or ACOT6 | 11673457